Biosynthesis of cofactors - Geobacillus sp. C56-T3 (part 2 of 2)
KEGG pathway gct01240
Organism: Geobacillus sp. C56-T3 (Prokaryotes > Bacteria > Bacilli > Geobacillus)
Genes are placed on KEGG's reference pathway by orthology. The organism may not use every step.

Cobalamin biosynthesis, anaerobic, uroporphyrinogen III => sirohydrochlorin => cobyrinate a,c-diamide (module M00924, partly present)
10) Cobalt-dihydro-precorrin 6 => Cobalt-precorrin 7. Cobalt-dihydro-precorrin 6 + S-Adenosyl-L-methionine <=> Cobalt-precorrin 7 + S-Adenosyl-L-homocysteine + CO2 (R07774, EC 2.1.1.196). Catalysed by precorrin-6B C5,15-methyltransferase / cobalt-precorrin-6B C5,C15-methyltransferase: GC56T3_1740.
11) Cobalt-precorrin 7 => Cobalt-precorrin 8. Cobalt-precorrin 7 + S-Adenosyl-L-methionine <=> Cobalt-precorrin 8 + S-Adenosyl-L-homocysteine (R07775, EC 2.1.1.289). Catalysed by precorrin-6B C5,15-methyltransferase / cobalt-precorrin-6B C5,C15-methyltransferase: GC56T3_1740.
12) Cobalt-precorrin 8 <=> Cobyrinate (R05814, EC 5.4.99.60). Catalysed by precorrin-8X/cobalt-precorrin-8 methylmutase: GC56T3_1738.
13) Cobyrinate => Cob(II)yrinate a,c diamide. Cobyrinate + 2 L-Glutamine + 2 ATP + 2 H2O <=> Cob(II)yrinate a,c diamide + 2 L-Glutamate + 2 ADP + 2 Orthophosphate (R05815, EC 6.3.5.11). Catalysed by cobyrinic acid a,c-diamide synthase: GC56T3_1744.

Heme biosynthesis, plants and bacteria, glutamate => heme (module M00121, partly present)
1) L-Glutamate => L-Glutamyl-tRNA(Glu). tRNA(Glu) + L-Glutamate + ATP <=> L-Glutamyl-tRNA(Glu) + Diphosphate + AMP (R05578, EC 6.1.1.24). Catalysed by nondiscriminating glutamyl-tRNA synthetase: GC56T3_0083.
2) L-Glutamyl-tRNA(Glu) => (S)-4-Amino-5-oxopentanoate. Reaction R04109 (GC56T3_0844), as in step 1 of module M00926.
3) (S)-4-Amino-5-oxopentanoate => 5-Aminolevulinate. Reaction R02272 (GC56T3_0849, GC56T3_2414, GC56T3_2996), as in step 2 of module M00926.
4) 5-Aminolevulinate => Porphobilinogen. Reaction R00036 (GC56T3_0848), as in step 3 of module M00926.
5) Porphobilinogen => Hydroxymethylbilane. Reaction R00084 (GC56T3_0846), as in step 4 of module M00926.
6) Hydroxymethylbilane => Uroporphyrinogen III. Reaction R03165 (GC56T3_0847, GC56T3_1708), as in step 5 of module M00926.
7) Uroporphyrinogen III => Coproporphyrinogen III. Reaction R03197 (GC56T3_2900), as in step 6 of module M00926.
8) Coproporphyrinogen III => Protoporphyrinogen IX. Coproporphyrinogen III + 2 S-Adenosyl-L-methionine <=> Protoporphyrinogen IX + 2 CO2 + 2 L-Methionine + 2 5'-Deoxyadenosine (R06895, EC 1.3.98.3). Catalysed by oxygen-independent coproporphyrinogen III oxidase: GC56T3_0983, GC56T3_2919.
9) Protoporphyrinogen IX => Protoporphyrin. Protoporphyrinogen IX + 3 Oxygen <=> Protoporphyrin + 3 Hydrogen peroxide (R03222, EC 1.3.3.4). Catalysed by protoporphyrinogen/coproporphyrinogen III oxidase: GC56T3_2898.
10) Protoporphyrin => Heme. Protoporphyrin + Fe2+ <=> Heme + 2 H+ (R00310, EC 4.98.1.1). Catalysed by protoporphyrin/coproporphyrin ferrochelatase: GC56T3_2899.

Pimeloyl-ACP biosynthesis, BioC-BioH pathway, malonyl-ACP => pimeloyl-ACP (module M00572, partly present)
1) Malonyl-[acyl-carrier protein] => Malonyl-[acp] methyl ester. Reaction R09543. No gene is listed for this step.
2) Malonyl-[acp] methyl ester => 3-Ketoglutaryl-[acp] methyl ester. Malonyl-[acp] methyl ester + Malonyl-[acyl-carrier protein] <=> 3-Ketoglutaryl-[acp] methyl ester + CO2 + Acyl-carrier protein (R10115, EC 2.3.1.179). Catalysed by 3-oxoacyl-[acyl-carrier-protein] synthase II: GC56T3_2739.
3) 3-Ketoglutaryl-[acp] methyl ester => 3-Hydroxyglutaryl-[acp] methyl ester. 3-Ketoglutaryl-[acp] methyl ester + NADPH + H+ <=> 3-Hydroxyglutaryl-[acp] methyl ester + NADP+ (R10116, EC 1.1.1.100). Catalysed by 3-oxoacyl-[acyl-carrier protein] reductase: GC56T3_0714, GC56T3_0740, GC56T3_1856, GC56T3_2264, GC56T3_2363, GC56T3_2546.
4) 3-Hydroxyglutaryl-[acp] methyl ester => Enoylglutaryl-[acp] methyl ester. 3-Hydroxyglutaryl-[acp] methyl ester <=> Enoylglutaryl-[acp] methyl ester + H2O (R10117, EC 4.2.1.59). Catalysed by 3-hydroxyacyl-[acyl-carrier-protein] dehydratase: GC56T3_3317.
5) Enoylglutaryl-[acp] methyl ester => Glutaryl-[acp] methyl ester. Enoylglutaryl-[acp] methyl ester + NADPH + H+ <=> Glutaryl-[acp] methyl ester + NADP+ (R10118, EC 1.3.1.10). Catalysed by enoyl-[acyl-carrier protein] reductase I: GC56T3_2710.
6) Glutaryl-[acp] methyl ester => 3-Ketopimeloyl-[acp] methyl ester. Glutaryl-[acp] methyl ester + Malonyl-[acyl-carrier protein] <=> 3-Ketopimeloyl-[acp] methyl ester + CO2 + Acyl-carrier protein (R10119, EC 2.3.1.179). Catalysed by 3-oxoacyl-[acyl-carrier-protein] synthase II: GC56T3_2739.
7) 3-Ketopimeloyl-[acp] methyl ester => 3-Hydroxypimeloyl-[acp] methyl ester. 3-Ketopimeloyl-[acp] methyl ester + NADPH + H+ <=> 3-Hydroxypimeloyl-[acp] methyl ester + NADP+ (R10120, EC 1.1.1.100). Catalysed by 3-oxoacyl-[acyl-carrier protein] reductase: GC56T3_0714, GC56T3_0740, GC56T3_1856, GC56T3_2264, GC56T3_2363, GC56T3_2546.
8) 3-Hydroxypimeloyl-[acp] methyl ester => Enoylpimeloyl-[acp] methyl ester. 3-Hydroxypimeloyl-[acp] methyl ester <=> Enoylpimeloyl-[acp] methyl ester + H2O (R10121, EC 4.2.1.59). Catalysed by 3-hydroxyacyl-[acyl-carrier-protein] dehydratase: GC56T3_3317.
9) Enoylpimeloyl-[acp] methyl ester => Pimeloyl-[acyl-carrier protein] methyl ester. Enoylpimeloyl-[acp] methyl ester + NADPH + H+ <=> Pimeloyl-[acyl-carrier protein] methyl ester + NADP+ (R10122, EC 1.3.1.10). Catalysed by enoyl-[acyl-carrier protein] reductase I: GC56T3_2710.
10) Pimeloyl-[acyl-carrier protein] methyl ester => Pimeloyl-[acyl-carrier protein]. Reaction R09725. No gene is listed for this step.

Thiamine biosynthesis, prokaryotes, AIR (+ DXP/glycine) => TMP/TPP (module M00895, partly present)
1) Sulfur-carrier protein => Adenylyl-[sulfur-carrier protein]. Sulfur-carrier protein + ATP <=> Adenylyl-[sulfur-carrier protein] + Diphosphate (R07459, EC 2.7.7.73). Catalysed by sulfur carrier protein ThiS adenylyltransferase: GC56T3_2935.
2) Adenylyl-[sulfur-carrier protein] => Thiocarboxy-[sulfur-carrier protein]. [Enzyme]-S-sulfanylcysteine + Adenylyl-[sulfur-carrier protein] + Reduced acceptor <=> AMP + Thiocarboxy-[sulfur-carrier protein] + [Enzyme]-cysteine + Acceptor (R07461, EC 2.8.1.4). Catalysed by tRNA uracil 4-sulfurtransferase: GC56T3_0697.
3) New starting compound: Glycine => Iminoglycine. Glycine + Oxygen <=> Iminoglycine + Hydrogen peroxide (R07463, EC 1.4.3.19). Catalysed by glycine oxidase: GC56T3_2938.
4) 1-Deoxy-D-xylulose 5-phosphate + Iminoglycine + Thiocarboxy-[sulfur-carrier protein] => 2-[(2R,5Z)-2-Carboxy-4-methylthiazol-5(2H)-ylidene]ethyl phosphate. 1-Deoxy-D-xylulose 5-phosphate + Iminoglycine + Thiocarboxy-[sulfur-carrier protein] <=> 2-[(2R,5Z)-2-Carboxy-4-methylthiazol-5(2H)-ylidene]ethyl phosphate + Sulfur-carrier protein + 2 H2O (R10247, EC 2.8.1.10). Catalysed by thiazole synthase: GC56T3_2936.
5) 2-[(2R,5Z)-2-Carboxy-4-methylthiazol-5(2H)-ylidene]ethyl phosphate <=> 2-(2-Carboxy-4-methylthiazol-5-yl)ethyl phosphate (R09977, EC 5.3.99.10). Catalysed by thiazole tautomerase (transcriptional regulator TenI): GC56T3_2939.
6) New starting compound: Aminoimidazole ribotide => 4-Amino-2-methyl-5-(phosphooxymethyl)pyrimidine. Aminoimidazole ribotide + S-Adenosyl-L-methionine <=> 4-Amino-2-methyl-5-(phosphooxymethyl)pyrimidine + 5'-Deoxyadenosine + L-Methionine + Formate + CO (R03472, EC 4.1.99.17). Catalysed by phosphomethylpyrimidine synthase: GC56T3_0423.
7) 4-Amino-2-methyl-5-(phosphooxymethyl)pyrimidine => 4-Amino-5-hydroxymethyl-2-methylpyrimidine diphosphate. ATP + 4-Amino-2-methyl-5-(phosphooxymethyl)pyrimidine <=> ADP + 4-Amino-5-hydroxymethyl-2-methylpyrimidine diphosphate (R04509, EC 2.7.4.7). Catalysed by hydroxymethylpyrimidine/phosphomethylpyrimidine kinase: GC56T3_2003.
8) 4-Amino-5-hydroxymethyl-2-methylpyrimidine diphosphate + 2-(2-Carboxy-4-methylthiazol-5-yl)ethyl phosphate => Thiamin monophosphate. 4-Amino-5-hydroxymethyl-2-methylpyrimidine diphosphate + 2-(2-Carboxy-4-methylthiazol-5-yl)ethyl phosphate <=> Thiamin monophosphate + Diphosphate + CO2 (R10712, EC 2.5.1.3). Catalysed by thiamine-phosphate pyrophosphorylase: GC56T3_2002.
9) Thiamin monophosphate => Thiamin diphosphate. Reaction R00617. No gene is listed for this step.

Cobalamin biosynthesis, aerobic, uroporphyrinogen III => precorrin 2 => cobyrinate a,c-diamide (module M00925, partly present)
1) Uroporphyrinogen III => Precorrin 2. Reaction R03194 (GC56T3_1748, GC56T3_3058), as in step 6 of module M00846.
2) Precorrin 2 => Precorrin 3A. S-Adenosyl-L-methionine + Precorrin 2 <=> S-Adenosyl-L-homocysteine + Precorrin 3A + H+ (R03948, EC 2.1.1.130). Catalysed by precorrin-2/cobalt-factor-2 C20-methyltransferase: GC56T3_1741.
3) Precorrin 3A => Precorrin 3B. Reaction R05217. No gene is listed for this step.
4) Precorrin 3B => Precorrin 4. Reaction R05180. No gene is listed for this step.
5) Precorrin 4 => Precorrin 5. S-Adenosyl-L-methionine + Precorrin 4 <=> S-Adenosyl-L-homocysteine + Precorrin 5 (R05181, EC 2.1.1.133). Catalysed by precorrin-4/cobalt-precorrin-4 C11-methyltransferase: GC56T3_1742.
6) Precorrin 5 => Precorrin 6X. Reaction R05219. No gene is listed for this step.
7) Precorrin 6X => Precorrin 6Y. Precorrin 6Y + NADP+ <=> Precorrin 6X + NADPH + H+ (R05150, EC 1.3.1.54). Catalysed by precorrin-6A/cobalt-precorrin-6A reductase: GC56T3_1737.
8) Precorrin 6Y => Precorrin 8X. 2 S-Adenosyl-L-methionine + Precorrin 6Y <=> 2 S-Adenosyl-L-homocysteine + Precorrin 8X + CO2 (R05149, EC 2.1.1.132). Catalysed by precorrin-6B C5,15-methyltransferase / cobalt-precorrin-6B C5,C15-methyltransferase: GC56T3_1740.
9) Precorrin 8X <=> Hydrogenobyrinate (R05177, EC 5.4.99.61). Catalysed by precorrin-8X/cobalt-precorrin-8 methylmutase: GC56T3_1738.
10) Hydrogenobyrinate => Hydrogenobyrinate a,c diamide. Hydrogenobyrinate + 2 L-Glutamine + 2 ATP + 2 H2O <=> Hydrogenobyrinate a,c diamide + 2 Orthophosphate + 2 L-Glutamate + 2 ADP (R05224, EC 6.3.5.9). Catalysed by cobyrinic acid a,c-diamide synthase: GC56T3_1744.
11) Hydrogenobyrinate a,c diamide => Cob(II)yrinate a,c diamide. Reaction R05227. No gene is listed for this step.

De novo pyrimidine biosynthesis, glutamine (+ PRPP) => UMP (module M00051, partly present)
1) L-Glutamine => Carbamoyl phosphate. 2 ATP + L-Glutamine + HCO3- + H2O <=> 2 ADP + Orthophosphate + L-Glutamate + Carbamoyl phosphate (R00575, EC 6.3.5.5). Catalysed by carbamoyl-phosphate synthase large subunit: GC56T3_2429, GC56T3_2747; carbamoyl-phosphate synthase small subunit: GC56T3_2430, GC56T3_2748.
2) Carbamoyl phosphate => N-Carbamoyl-L-aspartate. Carbamoyl phosphate + L-Aspartate <=> Orthophosphate + N-Carbamoyl-L-aspartate (R01397, EC 2.1.3.2). Catalysed by aspartate carbamoyltransferase catalytic subunit: GC56T3_2432.
3) N-Carbamoyl-L-aspartate => (S)-Dihydroorotate. (S)-Dihydroorotate + H2O <=> N-Carbamoyl-L-aspartate (R01993, EC 3.5.2.3). Catalysed by dihydroorotase: GC56T3_2431.
4) (S)-Dihydroorotate => Orotate. (S)-Dihydroorotate + NAD+ <=> Orotate + H+ + NADH (R01869, EC 1.3.1.14). Catalysed by dihydroorotate dehydrogenase electron transfer subunit: GC56T3_2428; dihydroorotate dehydrogenase (NAD+) catalytic subunit: GC56T3_2427.
5) Orotate + 5-Phospho-alpha-D-ribose 1-diphosphate => Orotidine 5'-phosphate. Orotidine 5'-phosphate + Diphosphate <=> Orotate + 5-Phospho-alpha-D-ribose 1-diphosphate (R01870, EC 2.4.2.10). Catalysed by orotate phosphoribosyltransferase: GC56T3_2425.
6) Orotidine 5'-phosphate => UMP. Orotidine 5'-phosphate <=> UMP + CO2 (R00965, EC 4.1.1.23). Catalysed by orotidine-5'-phosphate decarboxylase: GC56T3_2426.

C1-unit interconversion, prokaryotes (module M00140, partly present)
1) Tetrahydrofolate => 5,10-Methylenetetrahydrofolate. 5,10-Methylenetetrahydrofolate + Glycine + H2O <=> Tetrahydrofolate + L-Serine (R00945, EC 2.1.2.1). Catalysed by glycine hydroxymethyltransferase: GC56T3_3353.
2) 5,10-Methylenetetrahydrofolate <=> 5,10-Methenyltetrahydrofolate. 5,10-Methylenetetrahydrofolate + NADP+ <=> 5,10-Methenyltetrahydrofolate + NADPH (R01220, EC 1.5.1.5). Catalysed by methylenetetrahydrofolate dehydrogenase (NADP+) / methenyltetrahydrofolate cyclohydrolase: GC56T3_1094.
3) 5,10-Methenyltetrahydrofolate <=> 10-Formyltetrahydrofolate. 5,10-Methenyltetrahydrofolate + H2O <=> 10-Formyltetrahydrofolate + H+ (R01655, EC 3.5.4.9). Catalysed by methylenetetrahydrofolate dehydrogenase (NADP+) / methenyltetrahydrofolate cyclohydrolase: GC56T3_1094.
4) 10-Formyltetrahydrofolate => Tetrahydrofolate. Reaction R00943. No gene is listed for this step.

Biotin biosynthesis, pimeloyl-ACP/CoA => biotin (module M00123, partly present)
1) Pimeloyl-[acyl-carrier protein] => 8-Amino-7-oxononanoate. Reaction R10124. No gene is listed for this step.
2) New starting compound: Pimeloyl-CoA => 8-Amino-7-oxononanoate. Reaction R03210. No gene is listed for this step.
3) 8-Amino-7-oxononanoate => 7,8-Diaminononanoate. S-Adenosyl-L-methionine + 8-Amino-7-oxononanoate <=> S-Adenosyl-4-methylthio-2-oxobutanoate + 7,8-Diaminononanoate (R03231, EC 2.6.1.62). Catalysed by adenosylmethionine---8-amino-7-oxononanoate aminotransferase: GC56T3_0488.
4) 7,8-Diaminononanoate => Dethiobiotin. ATP + 7,8-Diaminononanoate + CO2 <=> ADP + Orthophosphate + Dethiobiotin (R03182, EC 6.3.3.3). Catalysed by dethiobiotin synthetase: GC56T3_0487.
5) Dethiobiotin => Biotin. Dethiobiotin + Sulfur donor + 2 S-Adenosyl-L-methionine + 2 e- + 2 H+ <=> Biotin + 2 L-Methionine + 2 5'-Deoxyadenosine (R01078, EC 2.8.1.6). Catalysed by biotin synthase: GC56T3_1941.

Further reactions
- 2-Methoxy-6-all-trans-polyprenyl-1,4-benzoquinol => 5-Methoxy-2-methyl-3-(all-trans-polyprenyl)benzene-1,4-diol. S-Adenosyl-L-methionine + 2-Methoxy-6-all-trans-polyprenyl-1,4-benzoquinol <=> S-Adenosyl-L-homocysteine + 5-Methoxy-2-methyl-3-(all-trans-polyprenyl)benzene-1,4-diol (R09737, EC 2.1.1.201). Catalysed by demethylmenaquinone methyltransferase / 2-methoxy-6-polyprenyl-1,4-benzoquinol methylase: GC56T3_1291.
- L-Formylkynurenine => L-Kynurenine. L-Formylkynurenine + H2O <=> Formate + L-Kynurenine (R01959, EC 3.5.1.9). Catalysed by arylformamidase: GC56T3_1168.
- D-Fructose 6-phosphate => D-Mannose 6-phosphate. D-Mannose 6-phosphate <=> D-Fructose 6-phosphate (R00772, EC 5.3.1.8). Catalysed by mannose-6-phosphate isomerase: GC56T3_3446.
- D-Mannose 1-phosphate => GDP-mannose. GTP + D-Mannose 1-phosphate <=> Diphosphate + GDP-mannose (R00885, EC 2.7.7.13). Catalysed by mannose-1-phosphate guanylyltransferase: GC56T3_0409.
- D-Glucose 1-phosphate => UDP-glucose. UTP + D-Glucose 1-phosphate <=> Diphosphate + UDP-glucose (R00289, EC 2.7.7.9). Catalysed by UTP--glucose-1-phosphate uridylyltransferase: GC56T3_3274, GC56T3_3307.
- UDP-glucose => UDP-glucuronate. UDP-glucose + H2O + 2 NAD+ <=> UDP-glucuronate + 2 NADH + 2 H+ (R00286, EC 1.1.1.22). Catalysed by UDPglucose 6-dehydrogenase: GC56T3_2704, GC56T3_3257, GC56T3_3298.
- 2-Oxo-3-hydroxy-4-phosphobutanoate <=> O-Phospho-4-hydroxy-L-threonine. O-Phospho-4-hydroxy-L-threonine + 2-Oxoglutarate <=> 2-Oxo-3-hydroxy-4-phosphobutanoate + L-Glutamate (R05085, EC 2.6.1.52). Catalysed by phosphoserine aminotransferase: GC56T3_2911.
- Thiamin monophosphate => Thiamine. Thiamin monophosphate + H2O <=> Thiamine + Orthophosphate (R02135, EC 3.1.3.1). Catalysed by alkaline phosphatase: GC56T3_0792.
- Thiamine => Thiamin diphosphate. ATP + Thiamine <=> AMP + Thiamin diphosphate (R00619, EC 2.7.6.2). Catalysed by thiamine pyrophosphokinase: GC56T3_2375.
- (2R)-O-Phospho-3-sulfolactate => (2R)-3-Sulfolactate. (2R)-O-Phospho-3-sulfolactate + H2O <=> (2R)-3-Sulfolactate + Orthophosphate (R05789, EC 3.1.3.71). Catalysed by 2-phosphosulfolactate phosphatase: GC56T3_2539.
- 3-Aminopropanal => beta-Alanine. 3-Aminopropanal + NAD+ + H2O <=> beta-Alanine + NADH + H+ (R00904, EC 1.2.1.3). Catalysed by aldehyde dehydrogenase (NAD+): GC56T3_0175, GC56T3_1491, GC56T3_2046.
- 8-Amino-7-(carboxyamino)nonanoate => Dethiobiotin. 8-Amino-7-(carboxyamino)nonanoate + ATP <=> Dethiobiotin + ADP + Orthophosphate (R12934, EC 6.3.3.3). Catalysed by dethiobiotin synthetase: GC56T3_0487.
- [Lipoyl-carrier protein E2]-N6-octanoyl-L-lysine => Enzyme N6-(dihydrolipoyl)lysine. [Lipoyl-carrier protein E2]-N6-octanoyl-L-lysine + [Fe-S] cluster scaffold protein carrying a [4Fe-4S]2+ cluster + 2 S-Adenosyl-L-methionine + 2 Reduced [2Fe-2S] ferredoxin + 8 H+ <=> Enzyme N6-(dihydrolipoyl)lysine + [Fe-S] cluster scaffold protein + 2 Hydrogen sulfide + 4 Fe2+ + 2 L-Methionine + 2 5'-Deoxyadenosine + 2 Oxidized [2Fe-2S] ferredoxin (R12423, EC 2.8.1.8). Catalysed by lipoyl synthase: GC56T3_0531.
- Fe-coproporphyrin III => Heme. Fe-coproporphyrin III + 2 S-Adenosyl-L-methionine <=> Heme + 2 CO2 + 2 5'-Deoxyadenosine + 2 L-Methionine (R12002, EC 1.3.98.6). Catalysed by AdoMet-dependent heme synthase: GC56T3_2774.
- D-Ribose 5-phosphate + D-Glyceraldehyde 3-phosphate + L-Glutamine => Pyridoxal phosphate. D-Ribose 5-phosphate + D-Glyceraldehyde 3-phosphate + L-Glutamine <=> Pyridoxal phosphate + L-Glutamate + 3 H2O + Orthophosphate (R10089, EC 4.3.3.6). Catalysed by pyridoxal 5'-phosphate synthase pdxS subunit: GC56T3_0011; pyridoxal 5'-phosphate synthase pdxT subunit: GC56T3_0012.
- 4-Amino-4-deoxychorismate => 4-Aminobenzoate. 4-Amino-4-deoxychorismate <=> 4-Aminobenzoate + Pyruvate (R05553, EC 4.1.3.38). Catalysed by 4-amino-4-deoxychorismate lyase: GC56T3_0067.
- Heme => Heme O. Heme + H2O + trans,trans-Farnesyl diphosphate <=> Heme O + Diphosphate (R07411, EC 2.5.1.141). Catalysed by heme o synthase: GC56T3_2492.
- Heme O => Heme A. Heme O + H2O + 2 Acceptor <=> Heme A + 2 Reduced acceptor (R07412, EC 1.17.99.9). Catalysed by heme a synthase: GC56T3_2493.
- GTP => 7,8-Dihydroneopterin 3'-triphosphate. GTP + H2O <=> 7,8-Dihydroneopterin 3'-triphosphate + Formate (R00424, EC 3.5.4.16). Catalysed by GTP cyclohydrolase IA: GC56T3_1288.
- 7,8-Dihydroneopterin 3'-triphosphate => 6-Pyruvoyltetrahydropterin. 7,8-Dihydroneopterin 3'-triphosphate <=> 6-Pyruvoyltetrahydropterin + Triphosphate (R04286, EC 4.2.3.12). Catalysed by 6-pyruvoyltetrahydropterin/6-carboxytetrahydropterin synthase: GC56T3_2576.
- 4-Methyl-5-(2-phosphooxyethyl)thiazole + 4-Amino-5-hydroxymethyl-2-methylpyrimidine diphosphate => Thiamin monophosphate. 4-Amino-5-hydroxymethyl-2-methylpyrimidine diphosphate + 4-Methyl-5-(2-phosphooxyethyl)thiazole <=> Diphosphate + Thiamin monophosphate (R03223, EC 2.5.1.3). Catalysed by thiamine-phosphate pyrophosphorylase: GC56T3_2002.
- NAD+ => NADP+. ATP + NAD+ <=> ADP + NADP+ (R00104, EC 2.7.1.23). Catalysed by NAD+ kinase: GC56T3_2714.
- Dihydrofolate <=> Folate. Dihydrofolate + NAD+ <=> Folate + NADH + H+ (R02235, EC 1.5.1.3). Catalysed by dihydrofolate reductase: GC56T3_1764.
- Folate => Tetrahydrofolate. Tetrahydrofolate + 2 NAD+ <=> Folate + 2 NADH + 2 H+ (R00937, EC 1.5.1.3). Catalysed by dihydrofolate reductase: GC56T3_1764.
- Tetrahydrofolate <=> THF-L-glutamate. ATP + Tetrahydrofolate + L-Glutamate <=> ADP + Orthophosphate + THF-L-glutamate (R00942, EC 6.3.2.17). Catalysed by dihydrofolate synthase / folylpolyglutamate synthase: GC56T3_0854.
- Folate => Tetrahydrofolate. Tetrahydrofolate + 2 NADP+ <=> Folate + 2 NADPH + 2 H+ (R00940, EC 1.5.1.3). Catalysed by dihydrofolate reductase: GC56T3_1764.
- Dihydrofolate <=> Folate. Dihydrofolate + NADP+ <=> Folate + NADPH + H+ (R02236, EC 1.5.1.3). Catalysed by dihydrofolate reductase: GC56T3_1764.
- UDP-glucuronate <=> UDP-D-galacturonate (R01385, EC 5.1.3.6). Catalysed by UDP-glucuronate 4-epimerase: GC56T3_0810, GC56T3_3299.
- Thiamine => 5-(2-Hydroxyethyl)-4-methylthiazole + 4-Amino-5-hydroxymethyl-2-methylpyrimidine. Thiamine + H2O <=> 4-Amino-5-hydroxymethyl-2-methylpyrimidine + 5-(2-Hydroxyethyl)-4-methylthiazole + H+ (R02133, EC 3.5.99.2). Catalysed by thiaminase (transcriptional activator TenA): GC56T3_2943.
- 4-Amino-5-hydroxymethyl-2-methylpyrimidine => 4-Amino-2-methyl-5-(phosphooxymethyl)pyrimidine. ATP + 4-Amino-5-hydroxymethyl-2-methylpyrimidine <=> ADP + 4-Amino-2-methyl-5-(phosphooxymethyl)pyrimidine (R03471, EC 2.7.1.49). Catalysed by hydroxymethylpyrimidine/phosphomethylpyrimidine kinase: GC56T3_2003.
- 5-(2-Hydroxyethyl)-4-methylthiazole => 4-Methyl-5-(2-phosphooxyethyl)thiazole. ATP + 5-(2-Hydroxyethyl)-4-methylthiazole <=> ADP + 4-Methyl-5-(2-phosphooxyethyl)thiazole (R04448, EC 2.7.1.50). Catalysed by hydroxyethylthiazole kinase: GC56T3_2004.
- Enzyme N6-(dihydrolipoyl)lysine <=> Enzyme N6-(lipoyl)lysine. Enzyme N6-(dihydrolipoyl)lysine + NAD+ <=> Enzyme N6-(lipoyl)lysine + NADH + H+ (R07618, EC 1.8.1.4). Catalysed by dihydrolipoyl dehydrogenase: GC56T3_1111, GC56T3_2512.
- Pyridoxal <=> Pyridoxal phosphate. ATP + Pyridoxal <=> ADP + Pyridoxal phosphate (R00174, EC 2.7.1.35). Catalysed by pyridoxine kinase: GC56T3_3430.
- L-Methionine => S-Adenosyl-L-methionine. Orthophosphate + Diphosphate + S-Adenosyl-L-methionine <=> ATP + L-Methionine + H2O (R00177, EC 2.5.1.6). Catalysed by S-adenosylmethionine synthetase: GC56T3_0644.
- Nicotinate => Nicotinate D-ribonucleotide. Nicotinate D-ribonucleotide + Diphosphate + ADP + Orthophosphate <=> Nicotinate + 5-Phospho-alpha-D-ribose 1-diphosphate + ATP + H2O + H+ (R01724, EC 6.3.4.21). Catalysed by nicotinate phosphoribosyltransferase: GC56T3_1721.
- Cob(I)alamin => Cobamide coenzyme. ATP + Cob(I)alamin <=> Triphosphate + Cobamide coenzyme (R01492, EC 2.5.1.17). Catalysed by cob(I)alamin adenosyltransferase: GC56T3_1247; cob(I)alamin adenosyltransferase: GC56T3_1749.
- Pyridoxine <=> Pyridoxine phosphate. ATP + Pyridoxine <=> ADP + Pyridoxine phosphate (R01909, EC 2.7.1.35). Catalysed by pyridoxine kinase: GC56T3_3430.
- L-Cysteine => [Enzyme]-S-sulfanylcysteine. [Enzyme]-cysteine + L-Cysteine <=> [Enzyme]-S-sulfanylcysteine + L-Alanine (R07460, EC 2.8.1.7). Catalysed by cysteine desulfurase: GC56T3_0696, GC56T3_0890, GC56T3_0927.
- 7,8-Dihydrobiopterin => Tetrahydrobiopterin. Tetrahydrobiopterin + NADP+ <=> 7,8-Dihydrobiopterin + NADPH + H+ (R11765, EC 1.5.1.3). Catalysed by dihydrofolate reductase: GC56T3_1764.
- THF-polyglutamate <=> THF-polyglutamate. ATP + THF-polyglutamate(n) + L-Glutamate <=> ADP + Orthophosphate + THF-polyglutamate(n+1) (R04241, EC 6.3.2.17). Catalysed by dihydrofolate synthase / folylpolyglutamate synthase: GC56T3_0854.

Modules complete in this genome
- Riboflavin biosynthesis, plants and bacteria, GTP => riboflavin/FMN/FAD (M00125)
- Tetrahydrofolate biosynthesis, GTP => THF (M00126)
- Adenine ribonucleotide biosynthesis, IMP => ADP,ATP (M00049)
- Pyrimidine ribonucleotide biosynthesis, UMP => UDP/UTP,CDP/CTP (M00052)
- NAD biosynthesis, aspartate => quinolinate => NAD (M00115)
- Menaquinone biosynthesis, chorismate (+ polyprenyl-PP) => menaquinol (M00116)
- Pantothenate biosynthesis, valine/L-aspartate => pantothenate (M00119)
- Coenzyme A biosynthesis, pantothenate => CoA (M00120)
- Cobalamin biosynthesis, cobyrinate a,c-diamide => cobalamin (M00122)
- Siroheme biosynthesis, glutamyl-tRNA => siroheme (M00846)
- Lipoic acid biosynthesis, animals and bacteria, octanoyl-ACP => dihydrolipoyl-H => dihydrolipoyl-E2 (M00883)
- Molybdenum cofactor biosynthesis, GTP => molybdenum cofactor (M00880)
- Heme biosynthesis, bacteria, glutamyl-tRNA => coproporphyrin III => heme (M00926)
- Pyridoxal phosphate biosynthesis, R5P + glyceraldehyde-3P + glutamine => pyridoxal-P (M00916)
